Butirosin and neomycin biosynthesis in Lachancea thermotolerans (strain ATCC 56472 / CBS 6340 / NRRL Y-8284)
Subsystem of Path2Models BMID000000140749, a genome-scale metabolic model of Lachancea thermotolerans (strain ATCC 56472 / CBS 6340 / NRRL Y-8284). It holds 1 reaction and 2 genes.
The model assigns no subsystems; reactions are grouped by the KEGG pathway of their KEGG reaction, so a group may be only a fragment of its pathway. Arrows are two-way because the pipeline did not curate directions.

1. ATP:D-glucose 6-phosphotransferase (MNXR2720_i), EC 2.7.1.1, 2.7.1.2
   H(+) + beta-D-glucose 6-phosphate(2-) + ADP <=> ATP + D-glucopyranose  (intracellular)
   Genes: GLK1 [KLTH0F01144g] or HXK2 [KLTH0G00440g]
   KEGG R00299